One subsystem of Path2Models BMID000000140619, a genome-scale metabolic model of Bacillus cereus F837/76: 32 reactions and 69 genes.
The model assigns no subsystems; reactions are grouped by the KEGG pathway of their KEGG reaction, so a group may be only a fragment of its pathway. Arrows are two-way because the pipeline did not curate directions.

- H2O + L-glutamine zwitterion + 5-phosphoribosyl diphosphate <-> diphosphate(3-) + 5-phosphonato-D-ribosylaminium(1-) + L-glutamate in the intracellular. 5-phosphoribosylamine:diphosphate phospho-alpha-D-ribosyltransferase (glutamate-amidating) (EC 2.4.2.14), encoded by bcf_01705 or MetaCyc_GHGC_341_MONOMER.
- H2O + 2 ATP + L-glutamine zwitterion + bicarbonate <-> 2 H(+) + carbamoyl phosphate(2-) + 2 ADP + L-glutamate + phosphate in the intracellular. hydrogen-carbonate:L-glutamine amido-ligase (ADP-forming, carbamate-phosphorylating) (EC 6.3.5.5), encoded by bcf_19305 or bcf_19310 or MetaCyc_GHGC_3861_MONOMER or MetaCyc_GHGC_3862_MONOMER.
- H(+) + N-carbamoyl-L-aspartate(2-) + phosphate <-> carbamoyl phosphate(2-) + L-aspartate(1-) in the intracellular. carbamoyl-phosphate:L-aspartate carbamoyltransferase (EC 2.1.3.2), encoded by bcf_19320 or MetaCyc_GHGC_3864_MONOMER.
- H(+) + IMP(2-) + L-aspartate(1-) + GTP <-> 2 H(+) + GDP(2-) + N(6)-(1,2-dicarboxylatoethyl)-AMP(4-) + phosphate in the intracellular. IMP:L-aspartate ligase (GDP-forming) (EC 6.3.4.4), encoded by bcf_27465 or MetaCyc_GHGC_5493_MONOMER.
- AMP + fumarate(2-) <-> N(6)-(1,2-dicarboxylatoethyl)-AMP(4-) in the intracellular. N6-(1,2-dicarboxyethyl)AMP AMP-lyase (fumarate-forming) (EC 4.3.2.2), encoded by bcf_01680 or MetaCyc_GHGC_336_MONOMER.
- H(+) + diphosphate(3-) + AMP + L-asparagine zwitterion <-> NH4(+) + ATP + L-aspartate(1-) in the intracellular. L-aspartate:ammonia ligase (AMP-forming) (EC 6.3.1.1, 6.3.5.4), encoded by bcf_08870 or bcf_05790 or bcf_07575 or bcf_08620 or bcf_11285 or bcf_15235 or MetaCyc_GHGC_1158_MONOMER or MetaCyc_GHGC_1724_MONOMER or MetaCyc_GHGC_1774_MONOMER or MetaCyc_GHGC_2257_MONOMER.
- H2O + ATP + L-glutamine zwitterion + L-aspartate(1-) <-> H(+) + diphosphate(3-) + AMP + L-asparagine zwitterion + L-glutamate in the intracellular. L-aspartate:L-glutamine amido-ligase (AMP-forming) (EC 6.3.5.4), encoded by bcf_05790 or bcf_08620 or bcf_11285 or bcf_07575 or bcf_08870 or bcf_15235 or bcf_02595 or MetaCyc_GHGC_1158_MONOMER or MetaCyc_GHGC_1724_MONOMER or MetaCyc_GHGC_2257_MONOMER.
- NH4(+) + L-aspartate(1-) <-> L-asparagine zwitterion + H2O in the intracellular. L-Asparagine amidohydrolase (EC 3.5.1.1, 3.5.1.38, 3.5.5.4), encoded by bcf_07575 or bcf_15235 or bcf_05790 or bcf_08620 or bcf_08870 or bcf_11285 or MetaCyc_GHGC_1515_MONOMER or MetaCyc_GHGC_3047_MONOMER.
- oxaloacetate + L-glutamate <-> 2-oxoglutarate + L-aspartate(1-) in the intracellular. L-Aspartate:2-oxoglutarate aminotransferase (EC 2.6.1.1), encoded by bcf_07820 or MetaCyc_GHGC_1564_MONOMER or MetaCyc_GHGC_4915_MONOMER or MetaCyc_GHGC_4920_MONOMER.
- H(+) + 2-oxoglutarate + L-glutamine zwitterion + NADPH <-> NADP(+) + 2 L-glutamate in the intracellular. L-Glutamate:NADP+ oxidoreductase (transaminating) (EC 1.4.1.13), encoded by bcf_02595 or bcf_07550 or bcf_07820 or bcf_05790 or bcf_08620 or bcf_11285 or MetaCyc_GHGC_519_MONOMER.
- H(+) + NADH(2-) + 2-oxoglutarate + L-glutamine zwitterion <-> NAD(+) + 2 L-glutamate in the intracellular. L-glutamate:NAD+ oxidoreductase (transaminating) (EC 1.4.1.14), encoded by bcf_02595 or bcf_07550 or bcf_07820 or bcf_05790 or bcf_08620 or bcf_11285.
- H2O + NAD(+) + L-glutamate <-> H(+) + NADH(2-) + NH4(+) + 2-oxoglutarate in the intracellular. L-glutamate:NAD+ oxidoreductase (deaminating) (EC 1.4.1.2, 1.4.1.3, 1.4.1.4), encoded by bcf_07550 or bcf_02595 or bcf_07820 or MetaCyc_GHGC_1510_MONOMER.
- 4-oxobutanoate + L-glutamate <-> 4-aminobutanoate + 2-oxoglutarate in the intracellular. 4-aminobutanoate:2-oxoglutarate aminotransferase (EC 2.6.1.19), encoded by bcf_01850 or MetaCyc_GHGC_370_MONOMER.
- 4-oxobutanoate + L-alanine zwitterion <-> 4-aminobutanoate + pyruvate in the intracellular. 4-aminobutyrate transaminase (pyruvate dependent) (EC 2.6.1.-, 2.6.1.96), encoded by bcf_01850.
- H(+) + L-glutamate <-> CO(2) + 4-aminobutanoate in the intracellular. L-glutamate 1-carboxy-lyase (4-aminobutanoate-forming) (EC 4.1.1.15, 4.1.1.19), encoded by MetaCyc_GHGC_1560_MONOMER.
- H2O + L-alanine zwitterion + NAD(+) <-> H(+) + NADH(2-) + NH4(+) + pyruvate in the intracellular. L-Alanine:NAD+ oxidoreductase (deaminating) (EC 1.4.1.1), encoded by bcf_03030 or bcf_23185 or MetaCyc_GHGC_606_MONOMER or MetaCyc_GHGC_4637_MONOMER.
- 2 H(+) + NADH(2-) + succinate(2-) <-> 4-oxobutanoate + H2O + NAD(+) in the intracellular. Succinate-semialdehyde:NAD+ oxidoreductase (EC 1.2.1.16, 1.2.1.24), encoded by bcf_01860.
- 2 H2O + (S)-1-pyrroline-5-carboxylate + NAD(+) <-> H(+) + NADH(2-) + L-glutamate in the intracellular. (S)-1-pyrroline-5-carboxylate:NAD+ oxidoreductase (EC 1.5.1.-, 1.5.1.12), encoded by bcf_01770.
- H(+) + L-glutamine zwitterion + ADP + phosphate <-> NH4(+) + ATP + L-glutamate in the intracellular. L-Glutamate:ammonia ligase (ADP-forming) (EC 6.3.1.2), encoded by bcf_18360 or bcf_02445 or bcf_15375 or MetaCyc_GHGC_3672_MONOMER.
- H2O + L-glutamine zwitterion <-> NH4(+) + L-glutamate in the intracellular. L-Glutamine amidohydrolase (EC 1.4.1.13, 1.4.7.1, 3.5.1.2, 3.5.1.38, 4.3.3.6, 6.3.5.4, 6.3.5.5), encoded by bcf_02445 or bcf_15375 or bcf_18360 or MetaCyc_GHGC_489_MONOMER or MetaCyc_GHGC_519_MONOMER or MetaCyc_GHGC_1158_MONOMER or MetaCyc_GHGC_1724_MONOMER or MetaCyc_GHGC_2257_MONOMER or MetaCyc_GHGC_3075_MONOMER or MetaCyc_GHGC_3618_MONOMER or MetaCyc_GHGC_3861_MONOMER or MetaCyc_GHGC_3862_MONOMER.
- 2 H2O + (S)-1-pyrroline-5-carboxylate + NADP(+) <-> H(+) + NADPH + L-glutamate in the intracellular. (S)-1-pyrroline-5-carboxylate:NADP+ oxidoreductase (EC 1.5.1.12), encoded by bcf_01770 or MetaCyc_GHGC_354_MONOMER.
- L-glutamine zwitterion + beta-D-fructofuranose 6-phosphate(2-) <-> 2-ammonio-2-deoxy-D-glucopyranose 6-phosphate(1-) + L-glutamate in the intracellular. L-glutamine:D-fructose-6-phosphate isomerase (deaminating) (EC 2.6.1.16), encoded by bcf_00975 or bcf_20160 or MetaCyc_GHGC_195_MONOMER.
- H2O + NADP(+) + L-glutamate <-> H(+) + NH4(+) + 2-oxoglutarate + NADPH in the intracellular. L-Glutamate:NADP+ oxidoreductase (deaminating) (EC 1.4.1.13, 1.4.1.2, 1.4.1.3, 1.4.1.4), encoded by bcf_02595 or bcf_07550 or bcf_07820 or MetaCyc_GHGC_519_MONOMER.
- pyruvate + L-glutamate <-> 2-oxoglutarate + L-alanine zwitterion in the intracellular. L-Alanine:2-oxoglutarate aminotransferase (EC 2.6.1.2), encoded by bcf_03030 or bcf_23185 or bcf_07820.
- pyruvate + glycine <-> L-alanine zwitterion + glyoxylate in the intracellular. L-Alanine:glyoxylate aminotransferase (EC 2.6.1.44), encoded by bcf_03030 or bcf_23185.
- pyruvate + L-aspartate(1-) <-> L-alanine zwitterion + oxaloacetate in the intracellular. L-alanine:oxaloacetate aminotransferase (EC 2.6.1.12), encoded by bcf_03030 or bcf_23185.
- H2O + dioxygen + L-aspartate(1-) <-> NH4(+) + hydrogen peroxide + oxaloacetate in the intracellular. L-Aspartic acid:oxygen oxidoreductase (deaminating) (EC 1.4.3.15, 1.4.3.16, 1.4.3.2), encoded by bcf_22040.
- NH4(+) + fumarate(2-) <-> L-aspartate(1-) in the intracellular. L-Aspartate ammonia-lyase (EC 3.5.1.38, 4.3.1.1), encoded by bcf_03115 or bcf_08835 or bcf_15230 or MetaCyc_GHGC_623_MONOMER or MetaCyc_GHGC_1767_MONOMER or MetaCyc_GHGC_3046_MONOMER.
- D-aspartate(1-) <-> L-aspartate(1-) in the intracellular. aspartate racemase (EC 5.1.1.13), encoded by bcf_11150 or bcf_23850 or MetaCyc_GHGC_2230_MONOMER.
- H(+) + diphosphate(3-) + AMP + (N(omega)-L-arginino)succinate(1-) <-> L-citrulline zwitterion + ATP + L-aspartate(1-) in the intracellular. L-Citrulline:L-aspartate ligase (AMP-forming) (EC 6.3.4.5), encoded by bcf_23220 or MetaCyc_GHGC_4644_MONOMER.
- 2 H(+) + succinate(2-) + NADPH <-> 4-oxobutanoate + H2O + NADP(+) in the intracellular. Succinate-semialdehyde:NADP+ oxidoreductase (EC 1.2.1.16, 1.2.1.79), encoded by bcf_01860 or MetaCyc_GHGC_372_MONOMER.
- L-argininium(1+) + fumarate(2-) <-> (N(omega)-L-arginino)succinate(1-) in the intracellular. 2-(Nomega-L-arginino)succinate arginine-lyase (fumarate-forming) (EC 4.3.2.1), encoded by bcf_17590 or bcf_23215 or MetaCyc_GHGC_3518_MONOMER or MetaCyc_GHGC_4643_MONOMER.

Subsystem: Alanine, aspartate and glutamate metabolism